A KEGG organism pathway
Organism: Pseudomonas sp. Lz4W (Prokaryotes > Bacteria > other Gammaproteobacteria > Pseudomonas)
Projected from a reference pathway through KEGG orthologs, so not all of it need apply to this organism.
Only part of this genome's gene assignments is listed here.

[Reactions]
  Propanoyl phosphate <=> Propanoyl-CoA. Propanoyl-CoA + Orthophosphate <=> Propanoyl phosphate + CoA (R00921, EC 2.3.1.8). Catalysed by phosphate acetyltransferase: B195_018305.
  3-Oxopropanoate <=> beta-Alanine. L-Alanine + 3-Oxopropanoate <=> Pyruvate + beta-Alanine (R00907, EC 2.6.1.18). Catalysed by beta-alanine--pyruvate transaminase: B195_019625.
  Succinate <=> Succinyl-CoA. ATP + Succinate + CoA <=> ADP + Orthophosphate + Succinyl-CoA (R00405, EC 6.2.1.5). Catalysed by succinyl-CoA synthetase alpha subunit: B195_007480.

This pathway is Propanoate metabolism - Pseudomonas sp. Lz4W.
KEGG pathway pslz00640
Class: Metabolism > Carbohydrate metabolism
